Phosphatidylethanolamine Biosynthesis PE(22:6(4Z,7Z,10Z,13Z,16Z,19Z)/22:6(4Z,7Z,10Z,13Z,16Z,19Z)) (SMP0015835, PW016707)

Organism: Homo sapiens
Category: Metabolite Pathway / Metabolic

Summary:
Phosphatidylethanolamines (PE) are a class of phospholipids that incorporate a phosphoric acid headgroup into a diacylglycerol backbone. They are the second most abundant phospholipid in eukaryotic cell membranes, and contrary to phosphatidylcholine, it is concentrated with phosphatidylserine in the cell membrane's inner leaflet. In Homo sapiens, there exist two phosphatidylethanolamine biosynthesis pathways. In the visualization, all enzymes that are dark green in colour are membrane-localized. The first pathway synthesizes phosphatidylethanolamine from ethanolamine via the Kennedy pathway. First, the cytosol-localized enzyme choline/ethanolamine kinase catalyzes the conversion of choline into phosphocholine. Second, choline-phosphate cytidylyltransferase, localized to the endoplasmic reticulum membrane, catalyzes the conversion of phosphocholine to CDP-choline. Last, choline/ethanolaminephosphotransferase catalyzes phosphatidylcholine biosynthesis from CDP-choline. It requires either magnesium or manganese ions as cofactors. Phosphatidylethanolamine is also synthesized from phosphatidylserine at the mitochondrial inner membrane by phosphatidylserine decarboxylase. Phosphatidylserine, itself, is synthesized using a base-exchange reaction with phosphatidylcholine. This reaction is catalyzed by phosphatidylserine synthase which is located in the endoplasmic reticulum membrane.

Steps:
1. Ethanolamine + Adenosine triphosphate => Adenosine diphosphate + Hydrogen Ion + O-Phosphoethanolamine; catalyst: Choline kinase alpha (CHKA); EC 2.7.1.82
2. Cytidine triphosphate + O-Phosphoethanolamine => CDP-Ethanolamine + Pyrophosphate; catalyst: Ethanolamine-phosphate cytidylyltransferase (PCYT2); EC 2.7.7.14
3. CDP-Ethanolamine + DG(22:6(4Z,7Z,10Z,13Z,16Z,19Z)/22:6(4Z,7Z,10Z,13Z,16Z,19Z)/0:0) => Cytidine monophosphate + PE(22:6(4Z,7Z,10Z,13Z,16Z,19Z)/22:6(4Z,7Z,10Z,13Z,16Z,19Z)); catalyst: Choline/ethanolaminephosphotransferase 1 (CEPT1)
4. PC(22:6(4Z,7Z,10Z,13Z,16Z,19Z)/22:6(4Z,7Z,10Z,13Z,16Z,19Z)) + L-Serine => PS(22:6(4Z,7Z,10Z,13Z,16Z,19Z)/22:6(4Z,7Z,10Z,13Z,16Z,19Z)) + Choline; catalyst: Phosphatidylserine synthase 1 (PTDSS1); EC 2.7.8.-
5. PS(22:6(4Z,7Z,10Z,13Z,16Z,19Z)/22:6(4Z,7Z,10Z,13Z,16Z,19Z)) => PE(22:6(4Z,7Z,10Z,13Z,16Z,19Z)/22:6(4Z,7Z,10Z,13Z,16Z,19Z)) + Carbon dioxide; catalyst: Phosphatidylserine decarboxylase proenzyme (PISD)

Linked pathways:
Phosphatidylcholine Biosynthesis via PC(22:6(4Z,7Z,10Z,13Z,16Z,19Z)/22:6(4Z,7Z,10Z,13Z,16Z,19Z))

Proteins:
Phosphatidylserine synthase 1 (PTDSS1, P48651); Phosphatidylserine decarboxylase proenzyme (PISD, Q9UG56); Ethanolamine-phosphate cytidylyltransferase (PCYT2, Q99447); Choline/ethanolaminephosphotransferase 1 (CEPT1, Q9Y6K0); Choline kinase alpha (CHKA, P35790)

Metabolites:
Adenosine diphosphate; Adenosine triphosphate; CDP-Ethanolamine; Carbon dioxide; Choline; Cytidine monophosphate; Cytidine triphosphate; DG(22:6(4Z,7Z,10Z,13Z,16Z,19Z)/22:6(4Z,7Z,10Z,13Z,16Z,19Z)/0:0); Ethanolamine; Hydrogen Ion; L-Serine; O-Phosphoethanolamine; PC(22:6(4Z,7Z,10Z,13Z,16Z,19Z)/22:6(4Z,7Z,10Z,13Z,16Z,19Z)); PE(22:6(4Z,7Z,10Z,13Z,16Z,19Z)/22:6(4Z,7Z,10Z,13Z,16Z,19Z)); PS(22:6(4Z,7Z,10Z,13Z,16Z,19Z)/22:6(4Z,7Z,10Z,13Z,16Z,19Z)); Pyrophosphate

References:
PMID 22791820, PMID 10893425, PMID 19915674, PMID 1618328, PMID 16554811, PMID 15489334, PMID 9083101, PMID 14702039